Glutamate metabolism in Ruminococcus flavefaciens MC2020
Subsystem of EMBL GEMs Ruminococcus flavefaciens MC2020, a genome-scale metabolic model of Ruminococcus flavefaciens MC2020. It holds 3 reactions and 5 genes.
The model file names no subsystems; reactions are grouped by the subsystem or pathway that their identifiers have in BiGG, VMH, KEGG or MetaCyc, so a group may be only a fragment of its pathway.

- ATP + L-Glutamate + Ammonium -> ADP + L-Glutamine + H+ + Phosphate in the cytosol. Glutamine synthetase (EC 6.3.1.2), encoded by WP_031560332.1 or WP_031562560.1.
- 2-Oxoglutarate + L-Glutamine + H+ + NADPH -> 2 L-Glutamate + NADP+ in the cytosol. Glutamate synthase (NADPH) (EC 1.4.1.13), encoded by WP_031560326.1 and WP_031560328.1.
- L-Glutamate + H2O + NADP+ <-> 2-Oxoglutarate + H+ + NADPH + Ammonium in the cytosol. Glutamate dehydrogenase (NADP) (EC 1.4.1.4), encoded by WP_031561332.1.